One subsystem of Bacillota_E_sp_3 (MetabioinfomicsLab/Sanguineti_2025_code), a genome-scale metabolic model of an organism or community that the file does not name: 6 reactions and 2 genes.

1. L-Cysteine hydrogen-sulfide-lyase (deaminating; pyruvate-forming), EC 4.4.1.1, 4.2.1.15
   H2O + L-Cysteine -> H+ + NH3 + Pyruvate + H2S  (cytosol)
   Genes: mca_mca_bin_173119_contig_155851_1370_2533

2. L-Cystine L-Cysteine-lyase (deaminating), EC 4.4.1.1, 4.2.1.15
   H2O + L-Cystine <-> NH3 + Pyruvate + Thiocysteine  (cytosol)
   Genes: mca_mca_bin_173119_contig_155851_1370_2533

3. Cystathionine L-homocysteine-lyase (deaminating), EC 4.4.1.8, 4.4.1.13
   H2O + Cystathionine -> NH3 + Pyruvate + Homocysteine  (cytosol)
   Genes: mca_mca_bin_173119_contig_155851_1358_2539

4. Selenocystathionine L-homocysteine-lyase (deaminating), EC 4.4.1.8, 4.4.1.13
   H2O + Selenocystathionine -> NH3 + Pyruvate + Selenohomocysteine  (cytosol)
   Genes: mca_mca_bin_173119_contig_155851_1358_2539

5. RS-CH2-CH(NH3+)COO- thiol-lyase (deaminating), EC 4.4.1.8, 4.4.1.13
   H2O + H+ + S-Aryl-L-cysteine -> NH3 + Pyruvate + RSH  (cytosol)
   Genes: mca_mca_bin_173119_contig_155851_1358_2539

6. L-cystathionine L-homocysteine-lyase (deaminating; pyruvate-forming), EC 4.4.1.8, 4.4.1.13
   H2O + (2R)-2-azaniumyl-4-{[(2R)-2-azaniumyl-2-carboxylatoethyl]sulfanyl}butanoate -> NH3 + Pyruvate + Homocysteine  (cytosol)
   Genes: mca_mca_bin_173119_contig_155851_1358_2539

Subsystem: glucosinolate biosynthesis from hexahomomethionine